AGORA 1.03 Bacteroides sp. D2: genome-scale metabolic model of Bacteroides sp. D2
AGORA reconstructs the metabolism of human gut microbes semi-automatically (Magnusdottir et al. 2017, PMID 27893703).

The model has 1144 reactions, 1037 metabolites and 852 genes. Metabolites by compartment: cytosol 942, extracellular space 95.

Subsystems (reactions, genes):
- Fatty acid synthesis: 117, 17
- Glycerophospholipid metabolism: 108, 19
- Exchange/demand reaction: 107, 103
- Transport, extracellular: 97, 61
- Nucleotide interconversion: 64, 34
- Cell wall biosynthesis: 39, 20
- Vitamin B12 metabolism: 31, 15
- Folate metabolism: 30, 23
- Valine, leucine, and isoleucine metabolism: 27, 13
- Glycolysis/gluconeogenesis: 24, 32
- Glycine, serine, alanine, and threonine metabolism: 22, 23
- Pentose phosphate pathway: 20, 23
- Arginine and proline metabolism: 20, 20
- Citric acid cycle: 18, 18
- Peptide metabolism: 18, 5
- Biotin metabolism: 17, 11
- Starch and sucrose metabolism: 17, 44
- NAD metabolism: 16, 13
- Pyrimidine synthesis: 15, 17
- Vitamin B6 metabolism: 14, 8
- Pentose and glucuronate interconversions: 14, 18
- Pyruvate metabolism: 14, 17
- Aminosugar metabolism: 14, 37
- Methionine and cysteine metabolism: 14, 15
- Histidine metabolism: 14, 16
- Fructose and mannose metabolism: 14, 18
- Vitamin B2 metabolism: 13, 12
- Purine synthesis: 12, 12
- Lipopolysaccharide biosynthesis: 12, 14
- Purine catabolism: 11, 8
- Reactions with no subsystem: 11, 24
- Phenylalanine metabolism: 11, 11
- CoA synthesis: 10, 8
- Alanine and aspartate metabolism: 10, 21
- Tryptophan metabolism: 10, 10
- Terpenoid backbone biosynthesis: 10, 8
- Ubiquinone and other terpenoid-quinone biosynthesis: 9, 7
- Pyrimidine catabolism: 9, 7
- Lysine metabolism: 8, 8
- Thiamine metabolism: 8, 11
- Glyoxylate and dicarboxylate metabolism: 8, 4
- Glutamate metabolism: 8, 11
- Plant polysaccharide degradation: 6, 12
- Urea cycle: 5, 4
- Inositol phosphate metabolism: 5, 5
- Propanoate metabolism: 5, 6
- Nucleotide salvage pathway: 4, 3
- Heme synthesis: 4, 0
- Tyrosine metabolism: 4, 3
- Unassigned: 4, 7
- Bile acid metabolism: 3, 1
- Fatty acid oxidation: 3, 8
- Butanoate metabolism: 3, 5
- Galactose metabolism: 3, 49
- Others: 3, 2
- ROS detoxification: 3, 7
- Miscellaneous: 2, 1
- Methane metabolism: 2, 3
- Nitrogen metabolism: 2, 4
- Cholesterol metabolism: 2, 2
- Nucleotide sugar metabolism: 2, 7
- tRNA Charging: 2, 1
- Sulfur metabolism: 2, 3
- Aminobenzoate degradation: 1, 2
- Tropane, piperidine and pyridine alkaloid biosynthesis: 1, 0
- Phosphonate and phosphinate metabolism: 1, 1
- Glutathione metabolism: 1, 5
- beta-Alanine metabolism: 1, 1
- Benzoate degradation: 1, 1
- Tetrahydrobiopterin metabolism: 1, 2
- Squalene and cholesterol synthesis: 1, 1
- Aminophosphonate metabolism: 1, 1
- Lipoate metabolism: 1, 1

Biomass reaction biomass525: 0.0078094 acyl carrier protein + 0.092476 Peptidoglycan polymer (n subunits) + 0.50006 L-alanine + 0.0078094 S-Adenosyl-L-methionine + 0.28827 L-argininium(1+) + 0.23468 L-asparagine + 0.23468 L-aspartate(1-) + 40.1701 ATP + 0.0078094 calcium(2+) + 0.0078094 Chloride + 0.0078094 Coenzyme A + 0.0078094 Co2+ + 0.12988 CTP + 0.0078094 Cu2+ + 0.08898 L-cysteine + 0.011747 dATP + 0.011747 dCTP + 0.011747 dGTP + DNA replication + 0.011747 dTTP + 0.0078094 Flavin adenine dinucleotide oxidized + 0.0078094 Fe2+ + 0.0078094 Fe3+ + 0.25601 L-glutamine + 0.25601 L-glutamate(1-) + 0.5958 Glycine + 0.2091 GTP + 34.7965 Water + 0.092623 L-histidine + 0.28255 L-isoleucine + 0.0078094 potassium + 0.43866 L-leucine + 0.33355 L-lysinium(1+) + 0.14934 L-methionine + 0.0078094 magnesium + 0.0078094 Mn2+ + 0.0078094 Nicotinamide adenine dinucleotide + 0.0078094 Nicotinamide adenine dinucleotide phosphate + 0.18056 L-phenylalanine + 0.21543 L-proline + Protein biosynthesis + 0.0078094 Pyridoxal 5-phosphate + 0.0078094 Riboflavin + RNA transcription + 0.2097 L-serine + 0.0078094 sulfate + 0.24665 L-threonine + 0.055157 L-tryptophan + 0.13425 L-tyrosine + 0.092476 Undecaprenyl diphosphate + 0.14027 UTP + 0.4116 L-valine + 0.0078094 Zinc => 0.092476 Peptidoglycan polymer (n-1 subunits) + 40 ADP + 0.0078094 apoprotein + Produced biomass + 40 proton + 39.9922 hydrogenphosphate + 0.6024 Diphosphate